One subsystem of Path2Models BMID000000142136, a genome-scale metabolic model of Mycobacterium tuberculosis (strain CCDC5180): 43 reactions and 29 genes.
The model assigns no subsystems; reactions are grouped by the KEGG pathway of their KEGG reaction, so a group may be only a fragment of its pathway. Arrows are two-way because the pipeline did not curate directions.

- H2O + heme b + Farnesyl diphosphate <=> diphosphate(3-) + ferroheme o in the intracellular. protoheme IX farnesyltransferase (EC 2.5.1.-), encoded by CCDC5180_1338.
- ferroheme o <=> heme a in the intracellular. R07412, encoded by CCDC5180_1342.
- ATP + L-glutamate + tRNA(Glu) <=> diphosphate(3-) + AMP + L-glutamyl-tRNA(Glu) in the intracellular. L-glutamate:tRNA(Glu) ligase (AMP-forming) (EC 6.1.1.17, 6.1.1.24), encoded by CCDC5180_2713.
- H(+) + NADPH + L-glutamyl-tRNA(Glu) <=> (S)-4-amino-5-oxopentanoic acid zwitterion + NADP(+) + tRNA(Glu) in the intracellular. L-glutamate-semialdehyde: NADP+ oxidoreductase(L-glutamyl-tRNA(Glu)-forming) (EC 1.2.1.70), encoded by CCDC5180_0471.
- 5-aminolevulinate <=> (S)-4-amino-5-oxopentanoic acid zwitterion in the intracellular. (S)-4-Amino-5-oxopentanoate 4,5-aminomutase (EC 5.4.3.8), encoded by CCDC5180_0485.
- H(+) + cobalt-precorrin-6A + NADPH <=> NADP(+) + cobalt-dihydro-precorrin 6 in the intracellular. R05812 (EC 1.3.1.54), encoded by CCDC5180_1890.
- H(+) + H(+) + precorrin-6A + NADPH <=> NADP(+) + precorrin-6B in the intracellular. precorrin-6Y:NADP+ oxidoreductase (EC 1.3.1.54), encoded by CCDC5180_1890.
- 2 H(+) + CO(2) + precorrin-8X(7-) + 2 S-adenosyl-L-homocysteine <=> 2 S-adenosyl-L-methionine + precorrin-6B in the intracellular. S-Adenosyl-L-methionine:1-precorrin-6Y C5,15-methyltransferase (C-12-decarboxylating) (EC 2.1.1.132), encoded by CCDC5180_1892.
- 2 CO(2) + 2 5'-deoxyadenosine + protoporphyrinogen(2-) + 2 L-methionine zwitterion <=> 2 S-adenosyl-L-methionine + coproporphyrinogen III(4-) in the intracellular. coproporphyrinogen-III:S-adenosyl-L-methionine oxidoreductase(decarboxylating) (EC 1.3.99.22), encoded by CCDC5180_2179.
- H(+) + 2 S-adenosyl-L-homocysteine + dihydrosirohydrochlorin <=> 2 S-adenosyl-L-methionine + uroporphyrinogen III(8-) in the intracellular. S-adenosyl-L-methionine:uroporphyrin-III C-methyltransferase (EC 2.1.1.107), encoded by CCDC5180_0473 or CCDC5180_2576.
- H(+) + S-adenosyl-L-homocysteine + cobalt-factor III <=> S-adenosyl-L-methionine + cobalt-sirohydrochlorin in the intracellular. S-adenosyl-L-methionine:cobalt-factor-II C20-methyltransferase (EC 2.1.1.151), encoded by CCDC5180_1887.
- S-adenosyl-L-homocysteine + cobalt-precorrin 4 <=> S-adenosyl-L-methionine + cobalt-precorrin 3 in the intracellular. R05809 (EC 2.1.1.131), encoded by CCDC5180_1887.
- H(+) + S-adenosyl-L-homocysteine + cobalt-precorrin 5 <=> S-adenosyl-L-methionine + cobalt-precorrin 4 in the intracellular. cobalt-precorrin-4 methyltransferase (EC 2.1.1.133), encoded by CCDC5180_1891.
- H(+) + precorrin-3A(7-) + S-adenosyl-L-homocysteine <=> S-adenosyl-L-methionine + dihydrosirohydrochlorin in the intracellular. S-adenosyl-L-methionine:precorrin-4 C20-methyltransferase (EC 2.1.1.130), encoded by CCDC5180_1887.
- 2 H(+) + precorrin-4(8-) + S-adenosyl-L-homocysteine <=> precorrin-3B(7-) + S-adenosyl-L-methionine in the intracellular. S-adenosyl-L-methionine:precorrin-3B C17-methyltransferase (EC 2.1.1.131), encoded by CCDC5180_1887.
- H(+) + precorrin-5(8-) + S-adenosyl-L-homocysteine <=> precorrin-4(8-) + S-adenosyl-L-methionine in the intracellular. S-adenosyl-L-methionine:precorrin-4 C11 methyltransferase (EC 2.1.1.133), encoded by CCDC5180_1891.
- H(+) + NADH(2-) + precorrin-3A(7-) + dioxygen <=> precorrin-3B(7-) + H2O + NAD(+) in the intracellular. precorrin-3A,NADH:oxygen oxidoreductase (20-hydroxylating) (EC 1.14.13.83), encoded by CCDC5180_1885.
- H(+) + NADH(2-) + sirohydrochlorin <=> NAD(+) + dihydrosirohydrochlorin in the intracellular. S-Adenosyl-L-methionine:uroporphyrin-III C-methyltransferase (EC 1.3.1.76, 2.1.1.107), encoded by CCDC5180_2576.
- 4 H(+) + uroporphyrinogen III(8-) <=> 4 CO(2) + coproporphyrinogen III(4-) in the intracellular. Uroporphyrinogen-III carboxy-lyase (EC 4.1.1.37), encoded by CCDC5180_2431.
- 4 H(+) + uroporphyrinogen I <=> 4 CO(2) + coproporphyrinogen I in the intracellular. Uroporphyrinogen I carboxy-lyase (EC 4.1.1.37), encoded by CCDC5180_2431.
- 2 H(+) + dioxygen + coproporphyrinogen III(4-) <=> 2 CO(2) + 2 H2O + protoporphyrinogen(2-) in the intracellular. Coproporphyrinogen:oxygen oxidoreductase(decarboxylating) (EC 1.3.3.3), encoded by CCDC5180_2179.
- 3 hydrogen peroxide + Protoporphyrin <=> protoporphyrinogen(2-) + 3 dioxygen in the intracellular. protoporphyrinogen-IX:oxygen oxidoreductase (EC 1.3.3.4), encoded by CCDC5180_2430.
- Protoporphyrin + 3 Menaquinol <=> protoporphyrinogen(2-) + 3 Menaquinone in the intracellular. protoporphyrinogen IX:menaquinone oxidoreductase (EC 1.3.5.3), encoded by CCDC5180_2430.
- H2O + uroporphyrinogen III(8-) <=> preuroporphyrinogen(8-) in the intracellular. Hydroxymethylbilane hydro-lyase(cyclizing) (EC 4.2.1.75), encoded by CCDC5180_0241 or CCDC5180_0473.
- H2O + 4 porphobilinogen(1-) <=> 4 NH4(+) + preuroporphyrinogen(8-) in the intracellular. porphobilinogen:(4-[2-carboxyethyl]-3-[carboxymethyl]pyrrol-2-yl)methyltransferase (hydrolysing) (EC 2.5.1.61, 4.2.1.24, 4.3.1.8), encoded by CCDC5180_0472.
- H(+) + GTP + adenosylcobinamide phosphate(1-) <=> diphosphate(3-) + adenosylcobinamide-GDP in the intracellular. R05222 (EC 2.7.7.62), encoded by CCDC5180_0235.
- H(+) + GMP(3-) + adenosylcobalamin <=> adenosylcobinamide-GDP + alpha-ribazole in the intracellular. R05223 (EC 2.7.8.26), encoded by CCDC5180_2016.
- 2 H(+) + heme b <=> Fe(2+) + Protoporphyrin in the intracellular. protoheme ferro-lyase (protoporphyrin-forming) (EC 4.99.1.1), encoded by CCDC5180_1373.
- H(+) + 2 H(+) + siroheme <=> Fe(2+) + sirohydrochlorin in the intracellular. S-Adenosyl-L-methionine:uroporphyrin-III C-methyltransferase (EC 4.99.1.4), encoded by CCDC5180_2576.
- H2O + ATP + Mg(2+) + Protoporphyrin <=> 3 H(+) + ADP + phosphate + Mg-protoporphyrin in the intracellular. Magnesium-protoporphyrin IX chelatase (EC 6.6.1.1), encoded by CCDC5180_0875 or CCDC5180_2579.
- H(+) + 2 H2O + porphobilinogen(1-) <=> 2 5-aminolevulinate in the intracellular. 5-aminolevulinate hydro-lyase (adding 5-aminolevulinate and cyclizing; porphobilinogen-forming) (EC 4.2.1.24), encoded by CCDC5180_0474.
- H(+) + precorrin-8X(7-) <=> hydrogenobyrinate in the intracellular. Precorrin 8X 11,12-methylmutase (EC 5.4.1.2), encoded by CCDC5180_1886.
- H2O + ATP + Co(2+) + hydrogenobyrinate a,c-diamide <=> 3 H(+) + ADP + phosphate + cob(II)yrinic acid a,c diamide(4-) in the intracellular. hydrogenobyrinic-acid-a,c-diamide:cobalt cobalt-ligase (ADP-forming) (EC 6.6.1.2), encoded by CCDC5180_1883.
- cob(II)yrinate(6-) <=> cobalt-precorrin-8X in the intracellular. R05814 (EC 5.4.1.2), encoded by CCDC5180_1886.
- H(+) + ATP + Cob(I)yrinate a,c diamide <=> adenosylcob(III)yrinate a,c-diamide + triphosphate(4-) in the intracellular. ATP:cob(I)yrinic acid-a,c-diamide Cobeta-adenosyltransferase (EC 2.5.1.17), encoded by CCDC5180_2578.
- 4 H(+) + 4 ADP + adenosylcobyrate + 4 L-glutamate + 4 phosphate <=> adenosylcob(III)yrinate a,c-diamide + 4 H2O + 4 ATP + 4 L-glutamine zwitterion in the intracellular. R05225 (EC 6.3.5.10), encoded by CCDC5180_0236.
- H(+) + cob(I)inamide + ATP <=> triphosphate(4-) + adenosylcobinamide in the intracellular. ATP:cobinamide Cobeta-adenosyltransferase (EC 2.5.1.17), encoded by CCDC5180_2578.
- H(+) + ADP + adenosylcobinamide phosphate(1-) <=> ATP + adenosylcobinamide in the intracellular. R05221 (EC 2.7.1.156), encoded by CCDC5180_0235.
- H(+) + GTP + adenosylcobinamide <=> H(+) + GDP(2-) + adenosylcobinamide phosphate(1-) in the intracellular. R06558 (EC 2.7.1.156), encoded by CCDC5180_0235.
- H(+) + ADP + adenosylcobinamide phosphate(1-) + phosphate <=> (R)-1-ammoniopropan-2-yl phosphate(1-) + ATP + adenosylcobyrate in the intracellular. adenosylcobyric acid:(R)-1-aminopropan-2-yl phosphate ligase (EC 6.3.1.10), encoded by CCDC5180_2045.
- H(+) + adenosylcobinamide + ADP + phosphate <=> (2R)-2-hydroxypropylammonium + ATP + adenosylcobyrate in the intracellular. adenosylcobyric acid:(R)-1-aminopropan-2-ol ligase (ADP-forming) (EC 6.3.1.10), encoded by CCDC5180_2045.
- H2O + adenosylcobinamide <=> (2R)-2-hydroxypropylammonium + adenosylcobyrate in the intracellular. adenosylcobinamide amidohydrolase (EC 3.5.1.90), encoded by CCDC5180_2045.
- H(+) + alpha-ribazole 5'-phosphate(2-) + nicotinate <=> 5,6-dimethylbenzimidazole + nicotinate beta-D-ribonucleotide in the intracellular. Nicotinate-nucleotide:dimethylbenzimidazole phospho-D-ribosyltransferase (EC 2.4.2.21), encoded by CCDC5180_2015.

Subsystem: Porphyrin and chlorophyll metabolism